EMBL GEMs Paeniclostridium sordellii CBA7122: Nucleotides and nucleic acids
Organism: Paeniclostridium sordellii CBA7122
4 reactions and 3 genes.
The model file names no subsystems; reactions are grouped by the subsystem or pathway that their identifiers have in BiGG, VMH, KEGG or MetaCyc, so a group may be only a fragment of its pathway.

1. Deoxycytidine kinase, EC 2.7.1.145, 2.7.1.213, 2.7.1.74
   ATP + Deoxycytidine -> ADP + DCMP + H+  (cytosol)
   Genes: WP_057537021.1

2. Deoxyinosine kinase
   ATP + Deoxyinosine -> ADP + DIMP  (cytosol)
   Genes: WP_057537020.1

3. Phosphoribosylaminoimidazole synthetase, EC 6.3.3.1
   ATP + 2-(Formamido)-N1-(5-phospho-D-ribosyl)acetamidine -> ADP + 5-amino-1-(5-phospho-D-ribosyl)imidazole + H+ + Phosphate  (cytosol)
   Genes: WP_057577055.1

4. Uricase, EC 1.7.3.3
   2 H2O + O2 + Urate -> Allantoin + CO2 + Hydrogen peroxide  (cytosol)

Genes: WP_057537021.1, WP_057537020.1, WP_057577055.1